SRR9219898.asm1 (Gibbons-Lab/2021_microbiome_course_data): Glyoxylate Metabolism
Organism: an organism or community that the file does not name
6 reactions and 11 genes.
The model file names no subsystems; reactions are grouped by the subsystem or pathway that their identifiers have in BiGG, VMH, KEGG or MetaCyc, so a group may be only a fragment of its pathway.

- L 4 Hydroxyglutamate semialdehyde + H2O + NAD+ <-> L erythro 4 Hydroxyglutamate + 2 H+ + NADH in the cytosol. 4HGLSD (EC 1.2.1.88), encoded by k141_48_79.
- Dehydroglycine + H2O + H+ -> Glyoxylate + Ammonium in the cytosol. Dehydroglycine Hydratase, spontaneous (no gene).
- 2 Glyoxylate + H+ -> 2-Hydroxy-3-oxopropanoate + CO2 in the cytosol. Glyoxalate carboligase (EC 4.1.1.47), encoded by k141_179_97 or k141_45_87.
- Glyoxylate + H+ + NADH -> Glycolate + NAD+ in the cytosol. Glycolate dehydrogenase (NAD) (EC 1.1.1.26, 1.1.1.29, 1.1.1.79), encoded by k141_169_44 or k141_200_23 or k141_59_175 or (k141_53_93 and k141_53_94) or (k141_53_92 and k141_53_93 and k141_53_94).
- Glyoxylate + H+ + NADPH -> Glycolate + NADP+ in the cytosol. Glycolate dehydrogenase (NADP) (EC 1.1.1.79), encoded by k141_169_44 or k141_59_175.
- ATP + (R)-Glycerate -> 3-Phospho-D-glycerate + ADP + H+ in the cytosol. Glycerate kinase (EC 2.7.1.31), encoded by k141_179_91 or k141_200_24.

Genes: k141_48_79, k141_179_97, k141_45_87, k141_179_91, k141_200_24, k141_169_44, k141_200_23, k141_59_175, k141_53_93, k141_53_94, k141_53_92